Lactobacillus helveticus CNRZ32 (Tjmoutinho/Lactobacillus): Purine metabolism
Organism: Lactobacillus helveticus CNRZ32
51 reactions and 43 genes.
The model file names no subsystems; reactions are grouped by the subsystem or pathway that their identifiers have in BiGG, VMH, KEGG or MetaCyc, so a group may be only a fragment of its pathway.

- H2O + ATP -> ADP + Phosphate + H+ in the cytosol. ATP phosphohydrolase (protein-secreting) (EC 3.6.1.15, 3.6.1.3, 3.6.1.5), encoded by 326425_._4_._peg_._579.
- H2O + Guanosine 3',5'-bis(diphosphate) -> PPi + GDP in the cytosol. guanosine-3',5'-bis(diphosphate) 3'-diphosphohydrolase (EC 3.1.7.2), encoded by 326425_._4_._peg_._1221.
- ATP + AMP + H+ <-> 2 ADP in the cytosol. ATP:AMP phosphotransferase (EC 2.7.4.3), encoded by 326425_._4_._peg_._2273.
- GTP + trdrd -> H2O + dGTP + trdox in the cytosol. 2'-Deoxyguanosine 5'-triphosphate:oxydized-thioredoxin 2'-oxidoreductase (EC 1.17.4.2), encoded by 326425_._4_._peg_._206.
- H2O + L-Glutamine + PRPP -> PPi + L-Glutamate + H+ + 5-Phosphoribosylamine in the cytosol. 5-phosphoribosylamine:diphosphate phospho-alpha-D-ribosyltransferase (glutamate-amidating) (EC 2.4.2.14), encoded by 326425_._4_._peg_._1878.
- ATP + Glycine + 5-Phosphoribosylamine -> ADP + Phosphate + H+ + GAR in the cytosol. 5-Phospho-D-ribosylamine:glycine ligase (ADP-forming) (EC 6.3.4.13), encoded by 326425_._4_._peg_._1875 or 326425_._4_._peg_._1987 or 326425_._4_._peg_._1988.
- H2O + AMP -> Phosphate + Adenosine in the cytosol. Adenosine 5'-monophosphate phosphohydrolase (EC 3.1.3.5), encoded by 326425_._4_._peg_._1856 or 326425_._4_._peg_._1859.
- H2O + Adenosine <-> D-Ribose + Adenine in the cytosol. Adenosine ribohydrolase (EC 3.2.2.1, 3.2.2.7, 3.2.2.8), encoded by 326425_._4_._peg_._1129.
- H2O + Xanthosine <-> D-Ribose + XAN in the cytosol. Xanthosine ribohydrolase (EC 3.2.2.1, 3.2.2.8), encoded by 326425_._4_._peg_._1129.
- H2O + Inosine <-> D-Ribose + HYXN in the cytosol. Inosine ribohydrolase (EC 3.2.2.1, 3.2.2.2, 3.2.2.8), encoded by 326425_._4_._peg_._1129.
- H2O + Guanosine <-> D-Ribose + Guanine in the cytosol. Guanosine ribohydrolase (EC 3.2.2.1, 3.2.2.8), encoded by 326425_._4_._peg_._1129.
- PRPP + Guanine -> PPi + H+ + GMP in the cytosol. GMP:diphosphate 5-phospho-alpha-D-ribosyltransferase (EC 2.4.2.22, 2.4.2.7, 2.4.2.8), encoded by 326425_._4_._peg_._1409 or 326425_._4_._peg_._742.
- NADPH + 2 H+ + GMP -> NADP + NH3 + IMP in the cytosol. inosine-5'-phosphate:NADP+ oxidoreductase (aminating) (EC 1.6.6.8, 1.7.1.7), encoded by 326425_._4_._peg_._269.
- GTP + L-Aspartate + IMP -> Phosphate + GDP + 2 H+ + Adenylosuccinate in the cytosol. IMP:L-aspartate ligase (GDP-forming) (EC 6.3.4.4), encoded by 326425_._4_._peg_._270.
- Adenylosuccinate <-> AMP + Fumarate in the cytosol. N6-(1,2-dicarboxyethyl)AMP AMP-lyase (fumarate-forming) (EC 4.3.2.2), encoded by 326425_._4_._peg_._271 or 326425_._4_._peg_._271.
- SAICAR <-> H+ + Fumarate + AICAR in the cytosol. 1-(5'-Phosphoribosyl)-5-amino-4-(N-succinocarboxamide)-imidazole AMP-lyase (EC 4.3.2.2), encoded by 326425_._4_._peg_._271 or 326425_._4_._peg_._271.
- 10-Formyltetrahydrofolate + AICAR <-> Tetrahydrofolate + FAICAR in the cytosol. 10-Formyltetrahydrofolate:5'-phosphoribosyl-5-amino-4-imidazolecarboxamide formyltransferase (EC 2.1.2.3), encoded by 326425_._4_._peg_._1876 and 326425_._4_._peg_._1876.
- H2O + IMP <-> FAICAR in the cytosol. IMP 1,2-hydrolase (decyclizing) (EC 2.1.2.3, 3.5.4.10), encoded by 326425_._4_._peg_._1876 and 326425_._4_._peg_._1876.
- H2O + IMP -> Phosphate + Inosine in the cytosol. Inosine 5'-monophosphate phosphohydrolase (EC 3.1.3.5, 3.1.3.99), encoded by 326425_._4_._peg_._1856 or 326425_._4_._peg_._1859.
- H2O + NAD + IMP <-> NADH + H+ + XMP in the cytosol. IMP:NAD+ oxidoreductase (EC 1.1.1.205), encoded by 326425_._4_._peg_._2401 or 326425_._4_._peg_._821.
- H2O + XMP -> Phosphate + Xanthosine in the cytosol. Xanthosine 5'-phosphate phosphohydrolase (EC 3.1.3.5), encoded by 326425_._4_._peg_._1856 or 326425_._4_._peg_._1859.
- H2O + GMP -> Phosphate + Guanosine in the cytosol. Guanosine 5'-monophosphate phosphohydrolase (EC 3.1.3.5), encoded by 326425_._4_._peg_._1856 or 326425_._4_._peg_._1859.
- ATP + H+ + GMP <-> ADP + GDP in the cytosol. ATP:GMP phosphotransferase (EC 2.7.4.8), encoded by 326425_._4_._peg_._1730 or 326425_._4_._peg_._1730.
- H2O + H+ + Guanine -> NH3 + XAN in the cytosol. Guanine aminohydrolase (EC 3.5.4.3), encoded by 326425_._4_._peg_._590.
- PRPP + XAN -> PPi + H+ + XMP in the cytosol. XMP:pyrophosphate phosphoribosyltransferase (EC 2.4.2.22, 2.4.2.8), encoded by (326425_._4_._peg_._1409 or 326425_._4_._peg_._742) or 326425_._4_._peg_._2360.
- PRPP + HYXN -> PPi + H+ + IMP in the cytosol. IMP:diphosphate phospho-D-ribosyltransferase (EC 2.4.2.8), encoded by 326425_._4_._peg_._1409 or 326425_._4_._peg_._742.
- PRPP + Adenine -> PPi + AMP + H+ in the cytosol. AMP:diphosphate phospho-D-ribosyltransferase (EC 2.4.2.7, 2.4.2.8), encoded by 326425_._4_._peg_._1645 or 326425_._4_._peg_._356.
- ATP + Adenosine <-> ADP + AMP + H+ in the cytosol. ATP:adenosine 5'-phosphotransferase (EC 2.7.1.20, 2.7.1.74), encoded by 326425_._4_._peg_._1969.
- H2O + H+ + Adenosine -> NH3 + Inosine in the cytosol. Adenosine aminohydrolase (EC 3.5.4.4), encoded by 326425_._4_._peg_._590.
- ATP + L-Aspartate + 5'-Phosphoribosyl-4-carboxy-5-aminoimidazole -> ADP + Phosphate + H+ + SAICAR in the cytosol. 1-(5-Phosphoribosyl)-5-amino-4-carboxyimidazole:L-aspartate ligase (ADP-forming) (EC 6.3.2.6), encoded by 326425_._4_._peg_._1882 or 326425_._4_._peg_._1877.
- H2O + ADPribose -> AMP + 2 H+ + ribose-5-phosphate in the cytosol. ADPribose ribophosphohydrolase (EC 3.6.1.-, 3.6.1.13, 3.6.1.21), encoded by 326425_._4_._peg_._1078.
- Phosphate + Urate-3-ribonucleoside <-> Urate + Ribose 1-phosphate in the cytosol. urate-3-ribonucleoside:phosphate D-ribosyltransferase (EC 2.4.2.16), encoded by 326425_._4_._peg_._336.
- ADP + trdrd -> H2O + dADP + trdox in the cytosol. 2'-Deoxyadenosine 5'-diphosphate:oxidized-thioredoxin 2'-oxidoreductase (EC 1.17.4.1), encoded by 326425_._4_._peg_._397 and 326425_._4_._peg_._398 and 326425_._4_._peg_._399.
- ATP + H+ + dAMP <-> ADP + dADP in the cytosol. ATP:dAMP phosphotransferase (EC 2.7.4.11, 2.7.4.3), encoded by 326425_._4_._peg_._2273.
- ATP + GTP <-> AMP + 2 H+ + Guanosine 5'-triphosphate,3'-diphosphate in the cytosol. ATP:GTP 3'-diphosphotransferase (EC 2.7.6.5), encoded by 326425_._4_._peg_._1221 or 326425_._4_._peg_._862.
- ATP -> PPi + H+ + cAMP in the cytosol. ATP diphosphate-lyase (cyclizing; 3',5'-cyclic-AMP-forming) (EC 4.6.1.1), encoded by 326425_._4_._peg_._861 or 326425_._4_._peg_._861.
- H2O + 2',3'-Cyclic AMP -> H+ + 3'-AMP in the cytosol. 2',3'-Cyclic AMP 3'-nucleotidohydrolase (EC 3.1.4.16), encoded by 326425_._4_._peg_._1249.
- H2O + 2',3'-Cyclic GMP -> H+ + Gp in the cytosol. 2',3'-Cyclic GMP 3'-nucleotidohydrolase (EC 3.1.4.16), encoded by 326425_._4_._peg_._1249.
- H2O + ATP + L-Glutamine + N-Formyl-GAR -> ADP + Phosphate + L-Glutamate + H+ + 5'-Phosphoribosylformylglycinamidine in the cytosol. 5'-Phosphoribosylformylglycinamide:L-glutamine amido-ligase (ADP-forming) (EC 6.3.5.3), encoded by 326425_._4_._peg_._1879 and 326425_._4_._peg_._1880 and 326425_._4_._peg_._1881.
- ATP + 5'-Phosphoribosylformylglycinamidine <-> ADP + Phosphate + H+ + AIR in the cytosol. 2-(Formamido)-N1-(5-phosphoribosyl)acetamidine cyclo-ligase (ADP-forming) (EC 6.3.3.1), encoded by 326425_._4_._peg_._1877 or 326425_._4_._peg_._1877.
- GDP + trdrd -> H2O + dGDP + trdox in the cytosol. 2'-Deoxyguanosine 5'-diphosphate:oxidized-thioredoxin 2'-oxidoreductase (EC 1.17.4.1), encoded by 326425_._4_._peg_._397 and 326425_._4_._peg_._398 and 326425_._4_._peg_._399.
- ATP + H+ + dGMP <-> ADP + dGDP in the cytosol. ATP:(d)GMP phosphotransferase (EC 2.7.4.12, 2.7.4.8), encoded by 326425_._4_._peg_._1730 or 326425_._4_._peg_._1730.
- ATP + CO2 + NH3 <-> ADP + 2 H+ + Carbamoylphosphate in the cytosol. ATP:carbamate phosphotransferase (EC 2.7.2.2), encoded by 326425_._4_._peg_._1627 or 326425_._4_._peg_._1628.
- H2O + 5-Hydroxyisourate -> H+ + 5-Hydroxy-2-oxo-4-ureido-2,5-dihydro-1H-imidazole-5-carboxylate in the cytosol. 5-Hydroxyisourate amidohydrolase (EC 3.5.2.17), encoded by 326425_._4_._peg_._1769.
- 5-Hydroxy-2-oxo-4-ureido-2,5-dihydro-1H-imidazole-5-carboxylate -> CO2 + (R)-Allantoin in the cytosol. rxn04457, no gene assigned.
- ATP + trdrd -> H2O + dATP + trdox in the cytosol. 2'-Deoxyadenosine 5'-triphosphate:oxydized-thioredoxin 2'-oxidoreductase (EC 1.17.4.2), encoded by 326425_._4_._peg_._206.
- H2O + dGMP -> Phosphate + Deoxyguanosine in the cytosol. 2'-Deoxyguanosine 5'-monophosphate phosphohydrolase (EC 3.1.3.5), encoded by 326425_._4_._peg_._1856 or 326425_._4_._peg_._1859.
- ATP + Deoxyguanosine <-> ADP + H+ + dGMP in the cytosol. ATP:deoxyguanosine 5'-phosphotransferase (EC 2.7.1.113), encoded by ((326425_._4_._peg_._2441 or 326425_._4_._peg_._2442) and (326425_._4_._peg_._2441 or 326425_._4_._peg_._2442)) or (326425_._4_._peg_._2441 or 326425_._4_._peg_._2442).
- ATP + Deoxyadenosine <-> ADP + H+ + dAMP in the cytosol. ATP:deoxyadenosine 5'-phosphotransferase (EC 2.7.1.76), encoded by (326425_._4_._peg_._2441 or 326425_._4_._peg_._2442) and (326425_._4_._peg_._2441 or 326425_._4_._peg_._2442).
- H2O + dAMP -> Phosphate + Deoxyadenosine in the cytosol. 2'-Deoxyadenosine 5'-monophosphate phosphohydrolase (EC 3.1.3.5), encoded by 326425_._4_._peg_._1856 or 326425_._4_._peg_._1859.
- H2O + H+ + Deoxyadenosine -> NH3 + Deoxyinosine in the cytosol. Deoxyadenosine aminohydrolase (EC 3.5.4.4), encoded by 326425_._4_._peg_._590.